tropane alkaloids biosynthesis in Diaphorobacter nitroreducens
Subsystem of Diaphorobacter-nitroreducens (paromita98/RECONSTRUCTION-OF-GENOME-SCALE-METABOLIC-MODEL), a genome-scale metabolic model of Diaphorobacter nitroreducens. It holds 13 reactions and 2 genes.

1. Phenyllactate:NAD+ oxidoreductase (rxn00997_c0), EC 1.1.1.237
   NAD + PLCT <=> H+ + NADH + Phenylpyruvate  (cytosol)
   MetaNetX MNXR106955

2. L-Phenylalanine:2-oxoglutarate aminotransferase (rxn00493_c0), EC 2.6.1.57
   2-Oxoglutarate + L-Phenylalanine <=> L-Glutamate + Phenylpyruvate  (cytosol)
   Genes: NZ_CP016278_1_1313498_1314667
   MetaNetX MNXR102631

3. L-Tyrosine:2-oxoglutarate aminotransferase (rxn00527_c0), EC 2.6.1.57
   2-Oxoglutarate + L-Tyrosine <=> L-Glutamate + p-hydroxyphenylpyruvate  (cytosol)
   Genes: NZ_CP016278_1_1313498_1314667
   KEGG R00734; MetaNetX MNXR105000

4. 2-keto-4-methylthiobutyrate transamination (rxn05108_c0), EC 2.6.1.57
   L-Glutamate + 4-methylthio 2-oxobutyrate <=> 2-Oxoglutarate + L-Methionine  (cytosol)
   Genes: NZ_CP016278_1_1313498_1314667
   KEGG R07396; MetaNetX MNXR95923

5. L-Hyoscyamine,2-oxoglytarate:oxygen oxidoreductase ((6S)-hydroxylating) (rxn02702_c0), EC 1.14.11.11
   O2 + 2-Oxoglutarate + Daturine => CO2 + Succinate + (6S)-Hydroxyhyoscyamine  (cytosol)
   Genes: NZ_CP016278_1_2698769_2699446
   KEGG R03812; MetaNetX MNXR108445

6. L-Hyoscyamine,2-oxoglytarate:oxygen oxidoreductase ((6S)-hydroxylating) (rxn15429_c0), EC 1.14.11.11
   O2 + 2-Oxoglutarate + Daturine => CO2 + Succinate + Anisodamine  (cytosol)
   Genes: NZ_CP016278_1_2698769_2699446

7. 4-hydroxyphenyllactate:NAD+ oxidoreductase (rxn02392_c0), EC 1.1.1.237
   NAD + HPL <=> H+ + NADH + p-hydroxyphenylpyruvate  (cytosol)
   KEGG R03336; MetaNetX MNXR94842

8. (R)-3-(4-hydroxyphenyl)lactate:NAD+ 2-oxidoreductase (rxn02393_c0), EC 1.1.1.110, 1.1.1.222
   NAD + (R)-3-(4-Hydroxyphenyl)lactate <=> H+ + NADH + p-hydroxyphenylpyruvate  (cytosol)
   KEGG R03337; MetaNetX MNXR108103

9. 4-Hydroxyphenyllactate:NADP+ oxidoreductase (rxn02394_c0), EC 1.1.1.237
   NADP + HPL <=> H+ + NADPH + p-hydroxyphenylpyruvate  (cytosol)
   KEGG R03338; MetaNetX MNXR108104

10. (R)-3-(4-hydroxyphenyl)lactate:NADP+ 2-oxidoreductase (rxn02395_c0), EC 1.1.1.110, 1.1.1.222
   NADP + (R)-3-(4-Hydroxyphenyl)lactate <=> H+ + NADPH + p-hydroxyphenylpyruvate  (cytosol)
   KEGG R03339; MetaNetX MNXR108105

11. Phenyllactate:NADP+ oxidoreductase (rxn00998_c0), EC 1.1.1.237
   NADP + PLCT <=> H+ + NADPH + Phenylpyruvate  (cytosol)
   MetaNetX MNXR106956

12. L-arogenate:2-oxoglutarate aminotransferase (rxn01270_c0), EC 2.6.1.57
   Oxaloacetate + Pretyrosine <=> L-Aspartate + Prephenate  (cytosol)
   Genes: NZ_CP016278_1_1313498_1314667
   KEGG R01731; MetaNetX MNXR107146

13. Indolelactate:NAD+ oxidoreductase (rxn01447_c0), EC 1.1.1.110, 1.1.1.222
   NAD + Indolelactate <=> H+ + NADH + Indolepyruvate  (cytosol)
   KEGG R01971; MetaNetX MNXR107253

Genes: NZ_CP016278_1_1313498_1314667, NZ_CP016278_1_2698769_2699446